One subsystem of Path2Models BMID000000142039, a genome-scale metabolic model of Renibacterium salmoninarum (strain ATCC 33209 / DSM 20767 / JCM 11484 / NBRC 15589 / NCIMB 2235): 16 reactions and 25 genes.
The model assigns no subsystems; reactions are grouped by the KEGG pathway of their KEGG reaction, so a group may be only a fragment of its pathway. Arrows are two-way because the pipeline did not curate directions.

- H(+) + UDP-N-acetylmuramoyl-L-alanyl-D-glutamyl-6-carboxy-L-lysyl-D-alanyl-D-alanine + ADP + phosphate <=> UDP-N-acetylmuramoyl-L-alanyl-D-gamma-glutamyl-meso-2,6-diaminoheptanedioate(4-) + ATP + D-alanyl-D-alanine in the intracellular. UDP-N-acetylmuramoyl-L-alanyl-D-glutamyl-meso-2,6-diaminoheptanedioate:D-alanyl-D-alanine ligase(ADP-forming) (EC 6.3.2.10, 6.3.2.15), encoded by RSal33209_2498 or MetaCyc_GHX1_2498_MONOMER. KEGG R04617.
- H(+) + D-alanyl-D-alanine + ADP + phosphate <=> 2 D-alanine zwitterion + ATP in the intracellular. D-alanine:D-alanine ligase (ADP-forming) (EC 6.3.2.4), encoded by RSal33209_0873 or MetaCyc_GHX1_873_MONOMER. KEGG R01150.
- H(+) + ADP + UDP-N-acetyl-alpha-D-muramoyl-L-alanyl-gamma-D-glutamyl-L-lysyl-D-alanyl-D-alanine + phosphate <=> ATP + D-alanyl-D-alanine + UDP-N-acetylmuramoyl-L-alanyl-D-gamma-glutamyl-L-lysine(3-) in the intracellular. UDP-N-acetylmuramoyl-L-alanyl-D-glutamyl-L-lysine:alanyl-D-alanine ligase (ADP-forming) (EC 6.3.2.10), encoded by RSal33209_2498. KEGG R04573.
- H(+) + ADP + UDP-N-acetylmuramoyl-L-alanyl-D-gamma-glutamyl-L-lysine(3-) + phosphate <=> ATP + L-lysinium(1+) + UDP-N-acetylmuramoyl-L-alanyl-D-glutamate(4-) in the intracellular. UDP-N-acetylmuramoyl-L-alanyl-D-glutamate:L-lysine gamma-ligase (ADP-forming) (EC 6.3.2.7), encoded by MetaCyc_GHX1_2499_MONOMER. KEGG R02786.
- H(+) + UDP-N-acetylmuramoyl-L-alanyl-D-gamma-glutamyl-meso-2,6-diaminoheptanedioate(4-) + ADP + phosphate <=> ATP + meso-2,6-diaminopimelic acid dizwitterion + UDP-N-acetylmuramoyl-L-alanyl-D-glutamate(4-) in the intracellular. UDP-N-acetylmuramoyl-L-alanyl-D-glutamate:(L)-meso-2,6-diaminoheptanedioate gamma-ligase (ADP-forming) (EC 6.3.2.13), encoded by RSal33209_2499 or MetaCyc_GHX1_2499_MONOMER. KEGG R02788.
- H(+) + ADP + phosphate + UDP-N-acetylmuramoyl-L-alanyl-D-glutamate(4-) <=> UDP-N-acetylmuramoyl-L-alaninate(3-) + ATP + D-glutamate in the intracellular. UDP-N-acetylmuramoyl-L-alanine:D-glutamate ligase(ADP-forming) (EC 6.3.2.9), encoded by RSal33209_2496 or MetaCyc_GHX1_2496_MONOMER. KEGG R02783.
- H(+) + UDP-N-acetylmuramoyl-L-alaninate(3-) + ADP + phosphate <=> ATP + L-alanine zwitterion + UDP-N-acetyl-alpha-D-muramate in the intracellular. UDP-N-acetylmuramate:L-alanine ligase (ADP-forming) (EC 6.3.2.8), encoded by RSal33209_2493 or MetaCyc_GHX1_2493_MONOMER. KEGG R03193.
- H(+) + NADH(2-) + UDP-N-acetyl-3-O-(1-carboxylatovinyl)-alpha-D-glucosamine <=> UDP-N-acetyl-alpha-D-muramate + NAD(+) in the intracellular. UDP-N-acetylmuramate:NADP+ oxidoreductase (EC 1.1.1.158), encoded by RSal33209_0944. KEGG R03191.
- H(+) + UDP-N-acetyl-3-O-(1-carboxylatovinyl)-alpha-D-glucosamine + NADPH <=> NADP(+) + UDP-N-acetyl-alpha-D-muramate in the intracellular. UDP-N-acetylmuramate:NADP+ oxidoreductase (EC 1.1.1.158), encoded by RSal33209_0944 or MetaCyc_GHX1_944_MONOMER. KEGG R03192.
- H2O + Undecaprenyl diphosphate <=> H(+) + ditrans,octacis-undecaprenyl phosphate + phosphate in the intracellular. undecaprenyl-diphosphate phosphohydrolase (EC 3.6.1.27), encoded by RSal33209_2045 or MetaCyc_GHX1_2045_MONOMER. KEGG R05627.
- undecaprenyldiphosphonato-N-acetylmuramoyl-L-alanyl-D-gamma-glutamyl-L-lysyl-D-alanyl-D-alanine + UMP(2-) <=> UDP-N-acetyl-alpha-D-muramoyl-L-alanyl-gamma-D-glutamyl-L-lysyl-D-alanyl-D-alanine + ditrans,octacis-undecaprenyl phosphate in the intracellular. UDPMurAc(oyl-L-Ala-D-gamma-Glu-L-Lys-D-Ala-D-Ala):undecaprenyl-phosphate phospho-N-acetylmuramoyl-pentapeptide-transferase (EC 2.7.8.13), encoded by RSal33209_2497. KEGG R05629.
- UDP-N-acetylmuramoyl-L-alanyl-D-glutamyl-6-carboxy-L-lysyl-D-alanyl-D-alanine + ditrans,octacis-undecaprenyl phosphate <=> N-acetylmuramoyl-L-alanyl-D-glutamyl-meso-2,6-diaminopimelyl-D-alanyl-D-alanine-diphosphoundecaprenol + UMP(2-) in the intracellular. UDP-N-acetylmuramoyl-L-alanyl-gamma-D-glutamyl-meso-2,6-diaminopimeloyl-D-alanyl-D-alanine:undecaprenyl-phosphate phospho-N-acetylmuramoyl-pentapeptide-transferase (EC 2.7.8.13), encoded by RSal33209_2497 or MetaCyc_GHX1_437_MONOMER or MetaCyc_GHX1_438_MONOMER or MetaCyc_GHX1_2497_MONOMER. KEGG R05630.
- H(+) + N-acetylmuramoyl-L-alanyl-D-glutamyl-meso-2,6-diaminopimelyl-D-alanyl-D-alanine-diphosphoundecaprenyl-N-acetylglucosamine + UDP <=> N-acetylmuramoyl-L-alanyl-D-glutamyl-meso-2,6-diaminopimelyl-D-alanyl-D-alanine-diphosphoundecaprenol + UDP-N-acetyl-alpha-D-glucosamine(2-) in the intracellular. UDP-N-acetyl-D-glucosamine:undecaprenyl-diphospho-N-acetylmuramoyl-L-alanyl-gamma-D-glutamyl-meso-2,6-diaminopimeloyl-D-alanyl-D-alanine 4-beta-N-acetylglucosaminlytransferase (EC 2.4.1.227), encoded by RSal33209_2494 or MetaCyc_GHX1_2494_MONOMER. KEGG R05032, R06174.
- UDP-N-acetyl-alpha-D-glucosamine(2-) + phosphoenolpyruvate <=> UDP-N-acetyl-3-O-(1-carboxylatovinyl)-alpha-D-glucosamine + phosphate in the intracellular. Phosphoenolpyruvate:UDP-N-acetyl-D-glucosamine 1-carboxyvinyl-transferase (EC 2.5.1.7), encoded by RSal33209_1005 or RSal33209_1788 or MetaCyc_GHX1_1005_MONOMER or MetaCyc_GHX1_1788_MONOMER. KEGG R00660.
- H(+) + undecaprenyldiphosphonato-N-acetyl-(N-acetylglucosaminyl)muramoyl-L-alanyl-gamma-D-glutamyl-L-lysyl-D-alanyl-D-alanine + UDP <=> undecaprenyldiphosphonato-N-acetylmuramoyl-L-alanyl-D-gamma-glutamyl-L-lysyl-D-alanyl-D-alanine + UDP-N-acetyl-alpha-D-glucosamine(2-) in the intracellular. UDP-N-acetyl-D-glucosamine:N-acetyl-alpha-D-muramyl(oyl-L-Ala-gamma-D-Glu-L-Lys-D-Ala-D-Ala)-diphosphoundecaprenol 4-beta-N-acetylglucosaminlytransferase (EC 2.4.1.227), encoded by RSal33209_2494 or MetaCyc_GHX1_2494_MONOMER. KEGG R05662, R06173.
- [GlcNAc-(1->4)-Mur2Ac(oyl-L-Ala-g-D-Glu-A2pm-D-Ala-D-Ala)]n-diphosphoundecaprenol + Undecaprenyl diphosphate <=> [GlcNAc-(1->4)-Mur2Ac(oyl-L-Ala-g-D-Glu-A2pm-D-Ala-D-Ala)]n-diphosphoundecaprenol + N-acetylmuramoyl-L-alanyl-D-glutamyl-meso-2,6-diaminopimelyl-D-alanyl-D-alanine-diphosphoundecaprenyl-N-acetylglucosamine in the intracellular. [poly-N-acetyl-D-glucosaminyl-(1->4)-(N-acetyl-D-muramoylpentapeptide)]-diphosphoundecaprenol:[N-acetyl-D-glucosaminyl-(1->4)-N-acetyl-D-muramoylpentapeptide]-diphosphoundecaprenol polysaccharidetransferase (EC 2.4.1.129), encoded by RSal33209_2891. KEGG R04519, R06177.

Subsystem: Peptidoglycan biosynthesis